Pyruvate metabolism in an organism or community that the file does not name
Subsystem of model_spneumoniaeR6 (BioSystemsUM/biomeneco), a genome-scale metabolic model of an organism or community that the file does not name. It holds 17 reactions and 19 genes.

- AMP + Phosphoenolpyruvate + Orthophosphate => H2O + Pyruvate + ATP in the inlasmic. AMP+Phosphoenolpyruvate+Orthophosphate=>ATP+Pyruvate+H2O (EC 2.7.9.2), encoded by spr0704.
- Thiamin diphosphate + Pyruvate => 2-(alpha-Hydroxyethyl)thiamine diphosphate + CO2 in the inlasmic. Pyruvate+Thiamindiphosphate=>2-(alpha-Hydroxyethyl)thiaminediphosphate+CO2 (EC 1.2.4.1, 2.2.1.6, 4.1.1.1), encoded by ilvH or ilvB.
- 2-(alpha-Hydroxyethyl)thiamine diphosphate + Enzyme N6-(lipoyl)lysine => Thiamin diphosphate + [Dihydrolipoyllysine-residue acetyltransferase] S-acetyldihydrolipoyllysine in the inlasmic. 2-(alpha-Hydroxyethyl)thiaminediphosphate+EnzymeN6-(lipoyl)lysine=>[Dihydrolipoyllysine-residueacetyltransferase]S-acetyldihydrolipoyllysine+Thiamindiphosphate (EC 1.2.4.1), no gene assigned.
- Enzyme N6-(dihydrolipoyl)lysine + Acetyl-CoA <=> CoA + [Dihydrolipoyllysine-residue acetyltransferase] S-acetyldihydrolipoyllysine in the inlasmic. Acetyl-CoA+EnzymeN6-(dihydrolipoyl)lysine<=>CoA+[Dihydrolipoyllysine-residueacetyltransferase]S-acetyldihydrolipoyllysine (EC 2.3.1.12), encoded by acoC.
- Oxygen + Pyruvate + Orthophosphate => Acetyl phosphate + Hydrogen peroxide + CO2 in the inlasmic. Pyruvate+Orthophosphate+Oxygen=>Acetylphosphate+Hydrogenperoxide+CO2 (EC 1.2.3.3), encoded by spxB.
- ATP + Acetate <=> Acetyl phosphate + ADP in the inlasmic. ATP+Acetate<=>ADP+Acetylphosphate (EC 2.7.2.1), encoded by ackA.
- H2O + Acetyl phosphate => Orthophosphate + Acetate in the inlasmic. Acetylphosphate+H2O=>Acetate+Orthophosphate (EC 3.6.1.7), encoded by acyP.
- CoA + Acetyl phosphate <=> Acetyl-CoA + Orthophosphate in the inlasmic. CoA+Acetylphosphate<=>Acetyl-CoA+Orthophosphate (EC 2.3.1.8), encoded by pta.
- CoA + Acetaldehyde + NAD+ <=> NADH + H+ + Acetyl-CoA in the inlasmic. Acetaldehyde+CoA+NAD+<=>Acetyl-CoA+NADH+H+ (EC 1.2.1.10), encoded by adhE.
- 2 Acetyl-CoA => CoA + Acetoacetyl-CoA in the inlasmic. 2Acetyl-CoA=>CoA+Acetoacetyl-CoA (EC 2.3.1.9), no gene assigned.
- H+ + Acetyl-CoA + ATP + HCO3- => Orthophosphate + ADP + Malonyl-CoA in the inlasmic. ATP+Acetyl-CoA+HCO3-+H+=>ADP+Orthophosphate+Malonyl-CoA (EC 6.4.1.2), encoded by accD and accA and spr0388.
- CoA + Pyruvate => Formate + Acetyl-CoA in the inlasmic. CoA+Pyruvate=>Acetyl-CoA+Formate (EC 2.3.1.54), encoded by pflF or pfl.
- NADH + H+ + Pyruvate => (S)-Lactate + NAD+ in the inlasmic. Pyruvate+NADH+H+=>(S)-Lactate+NAD+ (EC 1.1.1.27), encoded by ldh.
- Oxygen + (S)-Lactate => Pyruvate + Hydrogen peroxide in the inlasmic. (S)-lactate+oxygen=>pyruvate+hydrogenperoxide (EC 1.13.12.4), encoded by lctO.
- H2O + Phosphoenolpyruvate + CO2 => Oxaloacetate + Orthophosphate in the inlasmic. H2O+Phosphoenolpyruvate+CO2=>Orthophosphate+Oxaloacetate (EC 4.1.1.31), encoded by ppc.
- Phosphoenolpyruvate + ADP => Pyruvate + ATP in the inlasmic. ADP+Phosphoenolpyruvate=>ATP+Pyruvate (EC 2.7.1.40), encoded by pykF.
- Enzyme N6-(dihydrolipoyl)lysine + NAD+ <=> NADH + H+ + Enzyme N6-(lipoyl)lysine in the inlasmic. EnzymeN6-(dihydrolipoyl)lysine+NAD+<=>EnzymeN6-(lipoyl)lysine+NADH+H+ (EC 1.8.1.4), encoded by acoL.

Genes: ackA, acyP, spr0704, ppc, adhE, ilvH, ilvB, acoC, pykF, pta, accD, accA, spr0388, lctO, spxB, pflF, pfl, ldh, acoL